One subsystem of Model Exported from COBRA Toolbox (emilpaulitz/PCM), a genome-scale metabolic model of Arabidopsis thaliana: 13 reactions and 22 genes.

1. GTP 7,8-8,9-dihydrolase (diphosphate-forming), EC 3.5.4.25
   4 H2O, water + Guanosine triphosphate ⇌ 2 Orthophosphate + Formate + H+, proton + 2,5-Diamino-6-(5-phospho-D-ribosylamino)pyrimidin-4(3H)-one  (chloroplast)
   Genes: GCH or lcl_NC_003076.8_prot_NP_201235.4_10296

2. 5-amino-6-(5-phospho-D-ribitylamino)uracil phosphohydrolase, EC 3.1.3.104
   H2O, water + 5-Amino-6-(5'-phospho-D-ribitylamino)uracil ⇌ Orthophosphate + 2 H+, proton + 5-Amino-6-(1-D-ribitylamino)uracil  (chloroplast)
   Genes: AT4G11570 or lcl_NC_003070.9_prot_NP_001319420.1_12377 or lcl_NC_003070.9_prot_NP_001323207.1_12378 or lcl_NC_003070.9_prot_NP_565221.1_12376 or lcl_NC_003075.7_prot_NP_192894.1_1645 or lcl_NC_003075.7_prot_NP_849359.1_1646

3. D-ribulose 5-phosphate formate-lyase (L-3,4-dihydroxybutan-2-one 4-phosphate-forming), EC 4.1.99.12
   H+, proton + Ribulose 5-phosphate → Formate + L-3,4-Dihydroxybutan-2-one 4-phosphate  (chloroplast)
   Genes: lcl_NC_003071.7_prot_NP_179831.2_2606 or lcl_NC_003076.8_prot_NP_201235.4_10296

4. lumazine synthase; 2.5.1.78
   5-Amino-6-(1-D-ribitylamino)uracil + L-3,4-Dihydroxybutan-2-one 4-phosphate ⇌ 2 H2O, water + Orthophosphate + 2 H+, proton + 6,7-Dimethyl-8-(D-ribityl)lumazine  (chloroplast)
   Genes: COS1 or lcl_NC_003071.7_prot_NP_181933.1_6803

5. diaminohydroxyphosphoribosylaminopyrimidine deaminase; 3.5.4.26
   H2O, water + H+, proton + 2,5-Diamino-6-(5-phospho-D-ribosylamino)pyrimidin-4(3H)-one → Ammonia + 5-Amino-6-(5'-phosphoribosylamino)uracil  (chloroplast)
   Genes: PyrD or lcl_NC_003074.8_prot_NP_001190026.1_6460 or lcl_NC_003074.8_prot_NP_190323.1_6461 or lcl_NC_003075.7_prot_NP_567618.1_3656

6. aminodioxyphosphoribosylaminopyrimidine reductase; 1.1.1.193
   NADPH + H+, proton + 5-Amino-6-(5'-phosphoribosylamino)uracil → NADP+ + 5-Amino-6-(5'-phospho-D-ribitylamino)uracil  (chloroplast)
   Genes: lcl_NC_003074.8_prot_NP_001190026.1_6460 or lcl_NC_003074.8_prot_NP_190323.1_6461 or lcl_NC_003075.7_prot_NP_567618.1_3656

7. FMN phosphatase; 3.1.3.102
   H2O, water + FMN; Riboflavin-5-phosphate → Orthophosphate + 2 H+, proton + Riboflavin  (chloroplast)
   Genes: lcl_NC_003070.9_prot_NP_001319420.1_12377 or lcl_NC_003070.9_prot_NP_001323207.1_12378 or lcl_NC_003070.9_prot_NP_565221.1_12376

8. riboflavin kinase; 2.7.1.26
   Adenosine 5-triphosphate + H+, proton + Riboflavin → Adenosine 5-diphosphate + FMN; Riboflavin-5-phosphate  (chloroplast)
   Genes: lcl_NC_003075.7_prot_NP_193878.2_3751

9. FAD synthase; 2.7.7.2
   Adenosine 5-triphosphate + H+, proton + FMN; Riboflavin-5-phosphate → Diphosphate, Pyrophosphate + FAD; Flavin adenine dinucleotide  (chloroplast)
   Genes: lcl_NC_003076.8_prot_NP_568192.2_1387 or lcl_NC_003076.8_prot_NP_974751.1_1386

10. FAD nucleotidohydrolase; 3.6.1.18
   H2O, water + FAD; Flavin adenine dinucleotide → Adenosine 5-monophosphate + 2 H+, proton + FMN; Riboflavin-5-phosphate  (chloroplast)
   Genes: NUDX23 or lcl_NC_003071.7_prot_NP_001324265.1_6399 or lcl_NC_003071.7_prot_NP_565965.1_6398

11. FADH2:NADP+ oxidoreductase, EC 1.5.1.30, 1.5.1.45
   NADPH + H+, proton + FAD; Flavin adenine dinucleotide ⇌ NADP+ + FADH2  (chloroplast)
   Genes: unknown gene
   Note: Added for modeling purpose. Some way of activating FAD must be present

12. riboflavin transporter
   Riboflavin [chloroplast] → Riboflavin [cytosol]
   Note: Riboflavin produced in chloroplasts and metabolized in plastid, cytosol, mitochondrion according to Sandoval et al 2008 ( 10.1074/jbc.M803416200 )

13. riboflavin synthase; 2.5.1.9
   2 6,7-Dimethyl-8-(D-ribityl)lumazine → 5-Amino-6-(1-D-ribitylamino)uracil + Riboflavin  (chloroplast)
   Genes: lcl_NC_003071.7_prot_NP_565482.1_2265

Genes: GCH, lcl_NC_003076.8_prot_NP_201235.4_10296, AT4G11570, lcl_NC_003070.9_prot_NP_001319420.1_12377, lcl_NC_003070.9_prot_NP_001323207.1_12378, lcl_NC_003070.9_prot_NP_565221.1_12376, lcl_NC_003075.7_prot_NP_192894.1_1645, lcl_NC_003075.7_prot_NP_849359.1_1646, lcl_NC_003071.7_prot_NP_179831.2_2606, PyrD, lcl_NC_003074.8_prot_NP_001190026.1_6460, lcl_NC_003074.8_prot_NP_190323.1_6461, lcl_NC_003075.7_prot_NP_567618.1_3656, lcl_NC_003071.7_prot_NP_565482.1_2265, COS1, lcl_NC_003071.7_prot_NP_181933.1_6803, lcl_NC_003075.7_prot_NP_193878.2_3751, lcl_NC_003076.8_prot_NP_568192.2_1387, lcl_NC_003076.8_prot_NP_974751.1_1386, NUDX23, lcl_NC_003071.7_prot_NP_001324265.1_6399, lcl_NC_003071.7_prot_NP_565965.1_6398

Subsystem: Riboflavin metabolism